glycolysis I (from glucose 6-phosphate) in an organism or community that the file does not name
Subsystem of filtered-Reactions.tbl (DriesClose/Validation-PaRMMoSaHN), a genome-scale metabolic model of an organism or community that the file does not name. It holds 42 reactions and 15 genes.

reaction | equation | compartment | EC | gene rule | PMID
2-phospho-D-glycerate hydro-lyase (phosphoenolpyruvate-forming) | 2-Phospho-D-glycerate <-> H2O + Phosphoenolpyruvate | cytosol | 4.2.1.11 | HFBJIN_03275 or HFBJIN_14035 | -
ATP:pyruvate 2-O-phosphotransferase | H+ + ADP + Phosphoenolpyruvate -> Pyruvate + ATP | cytosol | 2.7.1.40 | HFBJIN_02740 or HFBJIN_24670 | -
ATP:pyruvate,water phosphotransferase | H2O + Pyruvate + ATP -> Phosphate + 3 H+ + AMP + Phosphoenolpyruvate | cytosol | 2.7.9.2 | - | -
GTP:pyruvate 2-O-phosphotransferase | H+ + Phosphoenolpyruvate + GDP -> Pyruvate + GTP | cytosol | 2.7.1.40 | HFBJIN_02740 or HFBJIN_24670 | -
CTP:pyruvate 2-O-phosphotransferase | H+ + Phosphoenolpyruvate + CDP -> Pyruvate + CTP | cytosol | 2.7.1.40 | HFBJIN_02740 or HFBJIN_24670 | -
CTP:D-fructose-6-phosphate 1-phosphotransferase | CTP + D-fructose-6-phosphate -> H+ + CDP + D-fructose-1,6-bisphosphate | cytosol | 2.7.1.11 | HFBJIN_05430 or HFBJIN_24675 | -
D-Fructose-1,6-bisphosphate 1-phosphohydrolase | H2O + D-fructose-1,6-bisphosphate -> Phosphate + D-fructose-6-phosphate | cytosol | 3.1.3.11 | HFBJIN_12860 or HFBJIN_23085 | -
ATP:D-fructose-6-phosphate 1-phosphotransferase | ATP + D-fructose-6-phosphate -> H+ + ADP + D-fructose-1,6-bisphosphate | cytosol | 2.7.1.11 | HFBJIN_05430 or HFBJIN_24675 | -
D-fructose-1,6-bisphosphate D-glyceraldehyde-3-phosphate-lyase (glycerone-phosphate-forming) | D-fructose-1,6-bisphosphate <-> Glycerone-phosphate + Glyceraldehyde3-phosphate | cytosol | 4.1.2.13, 4.1.2.7 | HFBJIN_09820 | -
D-glyceraldehyde-3-phosphate aldose-ketose-isomerase | Glyceraldehyde3-phosphate <-> Glycerone-phosphate | cytosol | 5.3.1.1 | HFBJIN_03260 | -
Sedoheptulose 1,7-bisphosphate D-glyceraldehyde-3-phosphate-lyase | Sedoheptulose 1,7-bisphosphate <-> Glycerone-phosphate + D-Erythrose4-phosphate | cytosol | 4.1.2.13, 4.1.2.7 | HFBJIN_09820 | -
D-Fructose 1-phosphate D-glyceraldehyde-3-phosphate-lyase | D-fructose-1-phosphate <-> Glycerone-phosphate + D-Glyceraldehyde | cytosol | 4.1.2.13, 4.1.2.7 | HFBJIN_09820 | -
beta-D-fructose-1,6-bisphosphate D-glyceraldehyde-3-phosphate-lyase (glycerone-phosphate-forming) | 1,6-di-O-phosphonato-beta-D-fructofuranose <-> Glycerone-phosphate + Glyceraldehyde3-phosphate | cytosol | 4.1.2.13, 4.1.2.7 | HFBJIN_09820 | -
D-Glyceraldehyde-3-phosphate:NAD+ oxidoreductase(phosphorylating) | Phosphate + NAD + Glyceraldehyde3-phosphate <-> H+ + NADH + 1,3-Bisphospho-D-glycerate | cytosol | 1.2.1.12 | HFBJIN_03250 | -
ATP:3-phospho-D-glycerate 1-phosphotransferase | ATP + 3-Phosphoglycerate <-> ADP + 1,3-Bisphospho-D-glycerate | cytosol | 2.7.2.3 | HFBJIN_03255 | -
UTP:D-fructose-6-phosphate 1-phosphotransferase | UTP + D-fructose-6-phosphate -> H+ + UDP + D-fructose-1,6-bisphosphate | cytosol | 2.7.1.11 | HFBJIN_05430 or HFBJIN_24675 | -
ITP:D-fructose-6-phosphate 1-phosphotransferase | ITP + D-fructose-6-phosphate -> H+ + IDP + D-fructose-1,6-bisphosphate | cytosol | 2.7.1.11 | HFBJIN_05430 or HFBJIN_24675 | -
ITP:pyruvate 2-O-phosphotransferase | H+ + Phosphoenolpyruvate + IDP -> Pyruvate + ITP | cytosol | 2.7.1.40 | HFBJIN_02740 or HFBJIN_24670 | -
ITP:Sedoheptulose 7-phosphate 1-phosphotransferase | ITP + Sedoheptulose7-phosphate -> H+ + IDP + Sedoheptulose 1,7-bisphosphate | cytosol | 2.7.1.11 | HFBJIN_05430 or HFBJIN_24675 | -
ITP:D-Tagatose 6-phosphate 1-phosphotransferase | ITP + D-Tagatose 6-phosphate -> H+ + IDP + D-Tagatose 1,6-biphosphate | cytosol | 2.7.1.11 | HFBJIN_05430 or HFBJIN_24675 | -
ITP:D-fructose-6-phosphate 1-phosphotransferase | ITP + 6-O-phosphonato-beta-D-fructofuranose -> H+ + IDP + 1,6-di-O-phosphonato-beta-D-fructofuranose | cytosol | 2.7.1.11 | HFBJIN_05430 or HFBJIN_24675 | -
beta-D-Fructose 1,6-bisphosphate 1-phosphohydrolase | H2O + 1,6-di-O-phosphonato-beta-D-fructofuranose -> Phosphate + 6-O-phosphonato-beta-D-fructofuranose | cytosol | 3.1.3.11 | HFBJIN_12860 or HFBJIN_23085 | -
CTP:D-fructose-6-phosphate 1-phosphotransferase | CTP + 6-O-phosphonato-beta-D-fructofuranose -> H+ + CDP + 1,6-di-O-phosphonato-beta-D-fructofuranose | cytosol | 2.7.1.11 | HFBJIN_05430 or HFBJIN_24675 | -
Fructose-bisphosphatase | H2O + 1,6-di-O-phosphonato-beta-D-fructofuranose -> Phosphate + D-fructose-6-phosphate | cytosol | 3.1.3.11 | HFBJIN_12860 or HFBJIN_23085 | -
D-glucose-6-phosphate aldose-ketose-isomerase | D-glucose-6-phosphate <-> D-fructose-6-phosphate | cytosol | 5.3.1.9 | HFBJIN_01820 | -
beta-D-Glucose 6-phosphate ketol-isomerase | beta-D-Glucose 6-phosphate <-> D-fructose-6-phosphate | cytosol | 5.3.1.9 | HFBJIN_01820 | -
UTP:D-fructose-6-phosphate 1-phosphotransferase | UTP + 6-O-phosphonato-beta-D-fructofuranose -> H+ + UDP + 1,6-di-O-phosphonato-beta-D-fructofuranose | cytosol | 2.7.1.11 | HFBJIN_05430 or HFBJIN_24675 | -
alpha-D-Glucose 6-phosphate ketol-isomerase | 6-O-phosphonato-alpha-D-glucopyranose <-> 6-O-phosphonato-beta-D-fructofuranose | cytosol | 5.3.1.9 | HFBJIN_01820 | -
ATP:D-fructose-6-phosphate 1-phosphotransferase | ATP + 6-O-phosphonato-beta-D-fructofuranose -> H+ + ADP + 1,6-di-O-phosphonato-beta-D-fructofuranose | cytosol | 2.7.1.11 | HFBJIN_05430 or HFBJIN_24675 | -
CTP:Sedoheptulose 7-phosphate 1-phosphotransferase | CTP + Sedoheptulose7-phosphate -> H+ + CDP + Sedoheptulose 1,7-bisphosphate | cytosol | 2.7.1.11 | HFBJIN_05430 or HFBJIN_24675 | -
CTP:D-Tagatose 6-phosphate 1-phosphotransferase | CTP + D-Tagatose 6-phosphate -> H+ + CDP + D-Tagatose 1,6-biphosphate | cytosol | 2.7.1.11 | HFBJIN_05430 or HFBJIN_24675 | -
UTP:pyruvate 2-O-phosphotransferase | H+ + UDP + Phosphoenolpyruvate -> Pyruvate + UTP | cytosol | 2.7.1.40 | HFBJIN_02740 or HFBJIN_24670 | -
UTP:Sedoheptulose 7-phosphate 1-phosphotransferase | UTP + Sedoheptulose7-phosphate -> H+ + UDP + Sedoheptulose 1,7-bisphosphate | cytosol | 2.7.1.11 | HFBJIN_05430 or HFBJIN_24675 | -
UTP:D-Tagatose 6-phosphate 1-phosphotransferase | UTP + D-Tagatose 6-phosphate -> H+ + UDP + D-Tagatose 1,6-biphosphate | cytosol | 2.7.1.11 | HFBJIN_05430 or HFBJIN_24675 | -
dATP:pyruvate 2-O-phosphotransferase | H+ + Phosphoenolpyruvate + dADP -> Pyruvate + dATP | cytosol | 2.7.1.40 | HFBJIN_02740 or HFBJIN_24670 | -
dGTP:pyruvate 2-O-phosphotransferase | H+ + Phosphoenolpyruvate + dGDP -> Pyruvate + dGTP | cytosol | 2.7.1.40 | HFBJIN_02740 or HFBJIN_24670 | -
NTP:pyruvate O2-phosphotransferase | H+ + Phosphoenolpyruvate + NDP -> Pyruvate + NTP | cytosol | 2.7.1.40 | HFBJIN_02740 or HFBJIN_24670 | -
2-Phospho-D-glycerate 2,3-phosphomutase | 2-Phospho-D-glycerate <-> 3-Phosphoglycerate | cytosol | 5.4.2.12 | HFBJIN_03265 | -
ATP:Sedoheptulose 7-phosphate 1-phosphotransferase | ATP + Sedoheptulose7-phosphate -> H+ + ADP + Sedoheptulose 1,7-bisphosphate | cytosol | 2.7.1.11 | HFBJIN_05430 or HFBJIN_24675 | -
alpha-D-Glucose 6-phosphate ketol-isomerase | D-glucose-6-phosphate <-> beta-D-Glucose 6-phosphate | cytosol | 5.3.1.9 | HFBJIN_01820 | -
ATP:D-tagatose-6-phosphate 1-phosphotransferase | ATP + D-Tagatose 6-phosphate -> H+ + ADP + D-Tagatose 1,6-biphosphate | cytosol | 2.7.1.11 | HFBJIN_05430 or HFBJIN_09520 or HFBJIN_24675 | -
3-Phospho-D-erythronate hydro-lyase | 3-Phospho-D-erythronate <-> H2O + Phosphoenol-4-deoxy-3-tetrulosonate | cytosol | 4.2.1.11 | HFBJIN_03275 or HFBJIN_14035 | -